Path2Models BMID000000140994: Fatty acid elongation
Organism: Streptococcus oralis (strain Uo5)
2 reactions and 2 genes.
The model assigns no subsystems; reactions are grouped by the KEGG pathway of their KEGG reaction, so a group may be only a fragment of its pathway. Arrows are two-way because the pipeline did not curate directions.

reaction | equation | compartment | EC | gene rule | PMID
MNXR343_i: butanoyl-CoA:acetyl-CoA C-butanoyltransferase | CoA + 3-oxohexanoyl-CoA <-> acetyl-CoA(4-) + butanoyl-CoA | intracellular | 2.3.1.155, 2.3.1.16, 2.3.1.9 | SOR_1947 | -
MNXR1868_i: (S)-Hydroxydecanoyl-CoA hydro-lyase | H2O + trans-dec-2-enoyl-CoA <-> (S)-3-hydroxydecanoyl-CoA | intracellular | 4.2.1.17, 4.2.1.74 | MetaCyc_GH8G_1609_MONOMER | -